A KEGG organism pathway
Organism: Iodobacter ciconiae (Prokaryotes > Bacteria > Betaproteobacteria > Iodobacter) (part 1 of 2)
The steps and any description are KEGG's general ones. This genome's genes are matched to them by orthology.

[Reaction sequence 1]
(1) L-Glutamate => L-Glutamyl-tRNA(Glu). tRNA(Glu) + L-Glutamate + ATP <=> L-Glutamyl-tRNA(Glu) + Diphosphate + AMP (R05578, EC 6.1.1.17). Catalysed by glutamyl-tRNA synthetase: EJO50_15855.
(2) L-Glutamyl-tRNA(Glu) => (S)-4-Amino-5-oxopentanoate. L-Glutamyl-tRNA(Glu) + NADPH + H+ <=> (S)-4-Amino-5-oxopentanoate + tRNA(Glu) + NADP+ (R04109, EC 1.2.1.70). Catalysed by glutamyl-tRNA reductase: EJO50_10090.
(3) (S)-4-Amino-5-oxopentanoate => 5-Aminolevulinate. 5-Aminolevulinate <=> (S)-4-Amino-5-oxopentanoate (R02272, EC 5.4.3.8). Catalysed by glutamate-1-semialdehyde 2,1-aminomutase: hemL (EJO50_13090).
(4) 5-Aminolevulinate => Porphobilinogen. 2 5-Aminolevulinate <=> Porphobilinogen + 2 H2O (R00036, EC 4.2.1.24). Catalysed by porphobilinogen synthase: hemB (EJO50_13415).
(5) Porphobilinogen => Hydroxymethylbilane. 4 Porphobilinogen + H2O <=> Hydroxymethylbilane + 4 Ammonia (R00084, EC 2.5.1.61). Catalysed by hydroxymethylbilane synthase: EJO50_12830.
(6) Hydroxymethylbilane => Uroporphyrinogen III. Hydroxymethylbilane <=> Uroporphyrinogen III + H2O (R03165, EC 4.2.1.75). Catalysed by uroporphyrinogen-III synthase: EJO50_12835.
(7) Uroporphyrinogen III => Coproporphyrinogen III. Uroporphyrinogen III <=> Coproporphyrinogen III + 4 CO2 (R03197, EC 4.1.1.37). Catalysed by uroporphyrinogen decarboxylase: EJO50_05245.
(8) Coproporphyrinogen III => Protoporphyrinogen IX. Coproporphyrinogen III + Oxygen <=> Protoporphyrinogen IX + 2 CO2 + 2 H2O (R03220, EC 1.3.3.3). Catalysed by coproporphyrinogen III oxidase: EJO50_10065. Alternatively: Coproporphyrinogen III + 2 S-Adenosyl-L-methionine <=> Protoporphyrinogen IX + 2 CO2 + 2 L-Methionine + 2 5'-Deoxyadenosine (R06895, EC 1.3.98.3). Catalysed by oxygen-independent coproporphyrinogen III oxidase: hemN (EJO50_07025).
(9) Protoporphyrinogen IX => Protoporphyrin. Protoporphyrinogen IX + 3 Quinone <=> Protoporphyrin + 3 Hydroquinone (R09489, EC 1.3.5.3). Catalysed by menaquinone-dependent protoporphyrinogen oxidase: EJO50_06855. Alternatively: Protoporphyrinogen IX + 3 Acceptor <=> Protoporphyrin + 3 Reduced acceptor (R12605, EC 1.3.99.-). Catalysed by protoporphyrinogen IX oxidase: EJO50_13100.
(10) Protoporphyrin => Heme. Protoporphyrin + Fe2+ <=> Heme + 2 H+ (R00310, EC 4.98.1.1). Catalysed by protoporphyrin/coproporphyrin ferrochelatase: EJO50_05895.

[Reaction sequence 2]
(1) Cob(II)yrinate a,c diamide => Adenosyl cobyrinate a,c diamide. 2 ATP + 2 Cob(II)yrinate a,c diamide + [Reduced NADPH---hemoprotein reductase] <=> 2 Triphosphate + 2 Adenosyl cobyrinate a,c diamide + [Oxidized NADPH---hemoprotein reductase] (R12184, EC 2.5.1.17). Catalysed by cob(I)alamin adenosyltransferase: cobO (EJO50_14140).
(2) Adenosyl cobyrinate a,c diamide => Adenosyl cobyrinate hexaamide. Adenosyl cobyrinate a,c diamide + 4 L-Glutamine + 4 ATP + 4 H2O <=> Adenosyl cobyrinate hexaamide + 4 L-Glutamate + 4 Orthophosphate + 4 ADP (R05225, EC 6.3.5.10). Catalysed by adenosylcobyric acid synthase: EJO50_14115.
(3) Adenosyl cobyrinate hexaamide => Adenosyl cobinamide. ATP + Adenosyl cobyrinate hexaamide + (R)-1-Aminopropan-2-ol <=> ADP + Orthophosphate + Adenosyl cobinamide (R07302, EC 6.3.1.10). Catalysed by cobalamin biosynthesis protein CobC: EJO50_14150; adenosylcobinamide-phosphate synthase: EJO50_14155, EJO50_16245.
(4) Adenosyl cobinamide => Adenosyl cobinamide phosphate. Adenosyl cobinamide + ATP <=> Adenosyl cobinamide phosphate + ADP (R05221, EC 2.7.1.156). Catalysed by adenosylcobinamide kinase / adenosylcobinamide-phosphate guanylyltransferase: EJO50_14160. Alternatively: Adenosyl cobinamide + GTP <=> Adenosyl cobinamide phosphate + GDP (R06558, EC 2.7.1.156). Catalysed by adenosylcobinamide kinase / adenosylcobinamide-phosphate guanylyltransferase: EJO50_14160.
- Alternative to steps 3-4: Adenosyl cobyrinate hexaamide => Adenosyl cobinamide phosphate. Adenosyl cobyrinate hexaamide + D-1-Aminopropan-2-ol O-phosphate + ATP <=> Adenosyl cobinamide phosphate + ADP + Orthophosphate (R06529, EC 6.3.1.10). Catalysed by cobalamin biosynthesis protein CobC: EJO50_14150; adenosylcobinamide-phosphate synthase: EJO50_14155, EJO50_16245.
(5) Adenosyl cobinamide phosphate => Adenosine-GDP-cobinamide. Adenosyl cobinamide phosphate + GTP <=> Adenosine-GDP-cobinamide + Diphosphate (R05222, EC 2.7.7.62). Catalysed by adenosylcobinamide kinase / adenosylcobinamide-phosphate guanylyltransferase: EJO50_14160.
(6) New starting compound: Dimethylbenzimidazole => N1-(5-Phospho-alpha-D-ribosyl)-5,6-dimethylbenzimidazole. Nicotinate D-ribonucleotide + Dimethylbenzimidazole <=> Nicotinate + N1-(5-Phospho-alpha-D-ribosyl)-5,6-dimethylbenzimidazole + H+ (R04148, EC 2.4.2.21). Catalysed by nicotinate-nucleotide--dimethylbenzimidazole phosphoribosyltransferase: cobT (EJO50_13150).
(7) N1-(5-Phospho-alpha-D-ribosyl)-5,6-dimethylbenzimidazole => alpha-Ribazole. N1-(5-Phospho-alpha-D-ribosyl)-5,6-dimethylbenzimidazole + H2O <=> alpha-Ribazole + Orthophosphate (R04594, EC 3.1.3.73). Catalysed by alpha-ribazole phosphatase: EJO50_13155.
(8) Adenosine-GDP-cobinamide + alpha-Ribazole => Cobamide coenzyme. Cobamide coenzyme + GMP <=> Adenosine-GDP-cobinamide + alpha-Ribazole (R05223, EC 2.7.8.26). Catalysed by adenosylcobinamide-GDP ribazoletransferase: cobS (EJO50_13160).

[Reaction sequence 3]
(1) Malonyl-[acyl-carrier protein] => Malonyl-[acp] methyl ester. S-Adenosyl-L-methionine + Malonyl-[acyl-carrier protein] <=> S-Adenosyl-L-homocysteine + Malonyl-[acp] methyl ester (R09543, EC 2.1.1.197). Catalysed by malonyl-CoA O-methyltransferase: bioC (EJO50_09050).
(2) Malonyl-[acp] methyl ester => 3-Ketoglutaryl-[acp] methyl ester. Malonyl-[acp] methyl ester + Malonyl-[acyl-carrier protein] <=> 3-Ketoglutaryl-[acp] methyl ester + CO2 + Acyl-carrier protein (R10115, EC 2.3.1.179, 2.3.1.41). Catalysed by 3-oxoacyl-[acyl-carrier-protein] synthase I: EJO50_07320; 3-oxoacyl-[acyl-carrier-protein] synthase II: EJO50_07335, fabF (EJO50_15825).
(3) 3-Ketoglutaryl-[acp] methyl ester => 3-Hydroxyglutaryl-[acp] methyl ester. 3-Ketoglutaryl-[acp] methyl ester + NADPH + H+ <=> 3-Hydroxyglutaryl-[acp] methyl ester + NADP+ (R10116, EC 1.1.1.100). Catalysed by 3-oxoacyl-[acyl-carrier protein] reductase: EJO50_03810, fabG (EJO50_07330), fabG (EJO50_15815).
(4) 3-Hydroxyglutaryl-[acp] methyl ester => Enoylglutaryl-[acp] methyl ester. 3-Hydroxyglutaryl-[acp] methyl ester <=> Enoylglutaryl-[acp] methyl ester + H2O (R10117, EC 4.2.1.59). Catalysed by 3-hydroxyacyl-[acyl-carrier-protein] dehydratase: fabZ (EJO50_06380).
(5) Enoylglutaryl-[acp] methyl ester => Glutaryl-[acp] methyl ester. Enoylglutaryl-[acp] methyl ester + NADPH + H+ <=> Glutaryl-[acp] methyl ester + NADP+ (R10118, EC 1.3.1.10). Catalysed by enoyl-[acyl-carrier protein] reductase I: EJO50_09770, fabI (EJO50_14900).
(6) Glutaryl-[acp] methyl ester => 3-Ketopimeloyl-[acp] methyl ester. Glutaryl-[acp] methyl ester + Malonyl-[acyl-carrier protein] <=> 3-Ketopimeloyl-[acp] methyl ester + CO2 + Acyl-carrier protein (R10119, EC 2.3.1.179, 2.3.1.41). Catalysed by 3-oxoacyl-[acyl-carrier-protein] synthase I: EJO50_07320; 3-oxoacyl-[acyl-carrier-protein] synthase II: EJO50_07335, fabF.
(7) 3-Ketopimeloyl-[acp] methyl ester => 3-Hydroxypimeloyl-[acp] methyl ester. 3-Ketopimeloyl-[acp] methyl ester + NADPH + H+ <=> 3-Hydroxypimeloyl-[acp] methyl ester + NADP+ (R10120, EC 1.1.1.100). Catalysed by 3-oxoacyl-[acyl-carrier protein] reductase: EJO50_03810, fabG.
(8) 3-Hydroxypimeloyl-[acp] methyl ester => Enoylpimeloyl-[acp] methyl ester. 3-Hydroxypimeloyl-[acp] methyl ester <=> Enoylpimeloyl-[acp] methyl ester + H2O (R10121, EC 4.2.1.59). Catalysed by 3-hydroxyacyl-[acyl-carrier-protein] dehydratase: fabZ.
(9) Enoylpimeloyl-[acp] methyl ester => Pimeloyl-[acyl-carrier protein] methyl ester. Enoylpimeloyl-[acp] methyl ester + NADPH + H+ <=> Pimeloyl-[acyl-carrier protein] methyl ester + NADP+ (R10122, EC 1.3.1.10). Catalysed by enoyl-[acyl-carrier protein] reductase I: EJO50_09770, fabI.
(10) Pimeloyl-[acyl-carrier protein] methyl ester => Pimeloyl-[acyl-carrier protein]. Pimeloyl-[acyl-carrier protein] methyl ester + H2O <=> Pimeloyl-[acyl-carrier protein] + Methanol (R09725, EC 3.1.1.85). Catalysed by pimeloyl-[acyl-carrier protein] methyl ester esterase: bioH (EJO50_00435).

[Reaction sequence 4]
(1) Chorismate <=> 4-Hydroxybenzoate. 4-Hydroxybenzoate + Pyruvate <=> Chorismate (R01302, EC 4.1.3.40). Catalysed by chorismate lyase: EJO50_00355.
(2) 4-Hydroxybenzoate + all-trans-Polyprenyl diphosphate => 4-Hydroxy-3-polyprenylbenzoate. all-trans-Polyprenyl diphosphate + 4-Hydroxybenzoate <=> 4-Hydroxy-3-polyprenylbenzoate + Diphosphate (R05000, EC 2.5.1.39). Catalysed by 4-hydroxybenzoate polyprenyltransferase: EJO50_00350.
(3) 4-Hydroxy-3-polyprenylbenzoate => 2-Polyprenylphenol. 2-Polyprenylphenol + CO2 <=> 4-Hydroxy-3-polyprenylbenzoate (R04985, EC 4.1.1.98). Catalysed by 4-hydroxy-3-polyprenylbenzoate decarboxylase: EJO50_08625; flavin prenyltransferase: EJO50_12285.
(4) 2-Polyprenylphenol => 2-Polyprenyl-6-hydroxyphenol. 2-Polyprenylphenol + NADPH + H+ + Oxygen <=> 2-Polyprenyl-6-hydroxyphenol + NADP+ + H2O (R08768, EC 1.14.13.240). Catalysed by 2-polyprenylphenol 6-hydroxylase: EJO50_09125.
(5) 2-Polyprenyl-6-hydroxyphenol => 2-Polyprenyl-6-methoxyphenol. 2-Polyprenyl-6-hydroxyphenol + S-Adenosyl-L-methionine <=> 2-Polyprenyl-6-methoxyphenol + S-Adenosyl-L-homocysteine (R08769, EC 2.1.1.222). Catalysed by 2-polyprenyl-6-hydroxyphenyl methylase / 3-demethylubiquinone-9 3-methyltransferase: ubiG (EJO50_00795).
(6) 2-Polyprenyl-6-methoxyphenol => 2-Methoxy-6-all-trans-polyprenyl-1,4-benzoquinol. 2-Polyprenyl-6-methoxyphenol + Oxygen <=> 2-Methoxy-6-all-trans-polyprenyl-1,4-benzoquinol + H2O (R12658, EC 1.14.13.-). Catalysed by 2-octaprenyl-6-methoxyphenol hydroxylase: EJO50_00475.
(7) 2-Methoxy-6-all-trans-polyprenyl-1,4-benzoquinol => 5-Methoxy-2-methyl-3-(all-trans-polyprenyl)benzene-1,4-diol. S-Adenosyl-L-methionine + 2-Methoxy-6-all-trans-polyprenyl-1,4-benzoquinol <=> S-Adenosyl-L-homocysteine + 5-Methoxy-2-methyl-3-(all-trans-polyprenyl)benzene-1,4-diol (R09737, EC 2.1.1.201). Catalysed by demethylmenaquinone methyltransferase / 2-methoxy-6-polyprenyl-1,4-benzoquinol methylase: ubiE (EJO50_10685).
(8) 5-Methoxy-2-methyl-3-(all-trans-polyprenyl)benzene-1,4-diol => 3-Demethylubiquinol. 5-Methoxy-2-methyl-3-(all-trans-polyprenyl)benzene-1,4-diol + Reduced acceptor + Oxygen <=> 3-Demethylubiquinol + Acceptor + H2O (R12067, EC 1.14.99.60). Catalysed by 3-demethoxyubiquinol 3-hydroxylase: coq7 (EJO50_14790).
(9) 3-Demethylubiquinol => Ubiquinol. S-Adenosyl-L-methionine + 3-Demethylubiquinol <=> S-Adenosyl-L-homocysteine + Ubiquinol (R12657, EC 2.1.1.64). Catalysed by 2-polyprenyl-6-hydroxyphenyl methylase / 3-demethylubiquinone-9 3-methyltransferase: ubiG.

[Reaction sequence 5]
(1) L-Glutamyl-tRNA(Glu) => (S)-4-Amino-5-oxopentanoate. Reaction R04109 (EJO50_10090), as in step 2 of reaction sequence 1.
(2) (S)-4-Amino-5-oxopentanoate => 5-Aminolevulinate. Reaction R02272 (hemL), as in step 3 of reaction sequence 1.
(3) 5-Aminolevulinate => Porphobilinogen. Reaction R00036 (hemB), as in step 4 of reaction sequence 1.
(4) Porphobilinogen => Hydroxymethylbilane. Reaction R00084 (EJO50_12830), as in step 5 of reaction sequence 1.
(5) Hydroxymethylbilane => Uroporphyrinogen III. Reaction R03165 (EJO50_12835), as in step 6 of reaction sequence 1.
(6) Uroporphyrinogen III => Precorrin 2. 2 S-Adenosyl-L-methionine + Uroporphyrinogen III <=> 2 S-Adenosyl-L-homocysteine + Precorrin 2 (R03194, EC 2.1.1.107). Catalysed by uroporphyrin-III C-methyltransferase / precorrin-2 dehydrogenase / sirohydrochlorin ferrochelatase: cobA (EJO50_03220); uroporphyrin-III C-methyltransferase: EJO50_12840.
(7) Precorrin 2 => Sirohydrochlorin. Precorrin 2 + NAD+ <=> Sirohydrochlorin + NADH + H+ (R03947, EC 1.3.1.76). Catalysed by uroporphyrin-III C-methyltransferase / precorrin-2 dehydrogenase / sirohydrochlorin ferrochelatase: cobA.
(8) Sirohydrochlorin => Siroheme. Siroheme + 2 H+ <=> Fe2+ + Sirohydrochlorin (R02864, EC 4.99.1.4). Catalysed by uroporphyrin-III C-methyltransferase / precorrin-2 dehydrogenase / sirohydrochlorin ferrochelatase: cobA.

[Reaction sequence 6]
(1) Chorismate <=> 4-Hydroxybenzoate. Reaction R01302 (EJO50_00355), as in step 1 of reaction sequence 4.
(2) 4-Hydroxybenzoate + all-trans-Polyprenyl diphosphate => 4-Hydroxy-3-polyprenylbenzoate. Reaction R05000 (EJO50_00350), as in step 2 of reaction sequence 4.
(3) 4-Hydroxy-3-polyprenylbenzoate => 2-Polyprenylphenol. Reaction R04985 (EJO50_08625, EJO50_12285), as in step 3 of reaction sequence 4.
(4) 2-Polyprenylphenol => 2-Polyprenyl-6-hydroxyphenol. 2-Polyprenylphenol + Prephenate + Acceptor <=> 2-Polyprenyl-6-hydroxyphenol + Phenylpyruvate + CO2 + Reduced acceptor (R13439, EC 1.97.1.15). Catalysed by 2-(all-trans-polyprenyl)phenol 6-hydroxylase (prephenate) UbiU: EJO50_14000; 2-(all-trans-polyprenyl)phenol 6-hydroxylase (prephenate) UbiV: EJO50_14005.
(5) 2-Polyprenyl-6-hydroxyphenol => 2-Polyprenyl-6-methoxyphenol. Reaction R08769 (ubiG), as in step 5 of reaction sequence 4.
(6) 2-Polyprenyl-6-methoxyphenol => 2-Methoxy-6-all-trans-polyprenyl-1,4-benzoquinol. 2-Polyprenyl-6-methoxyphenol + Prephenate + Acceptor <=> 2-Methoxy-6-all-trans-polyprenyl-1,4-benzoquinol + Phenylpyruvate + CO2 + Reduced acceptor (R13440, EC 1.97.1.15). Catalysed by 2-(all-trans-polyprenyl)phenol 6-hydroxylase (prephenate) UbiU: EJO50_14000; 2-(all-trans-polyprenyl)phenol 6-hydroxylase (prephenate) UbiV: EJO50_14005.
(7) 2-Methoxy-6-all-trans-polyprenyl-1,4-benzoquinol => 5-Methoxy-2-methyl-3-(all-trans-polyprenyl)benzene-1,4-diol. Reaction R09737 (ubiE), as in step 7 of reaction sequence 4.
(8) 5-Methoxy-2-methyl-3-(all-trans-polyprenyl)benzene-1,4-diol => 3-Demethylubiquinol. 5-Methoxy-2-methyl-3-(all-trans-polyprenyl)benzene-1,4-diol + Prephenate + Acceptor <=> 3-Demethylubiquinol + Phenylpyruvate + CO2 + Reduced acceptor (R13441, EC 1.97.1.15). Catalysed by 2-(all-trans-polyprenyl)phenol 6-hydroxylase (prephenate) UbiU: EJO50_14000; 2-(all-trans-polyprenyl)phenol 6-hydroxylase (prephenate) UbiV: EJO50_14005.
(9) 3-Demethylubiquinol => Ubiquinol. Reaction R12657 (ubiG), as in step 9 of reaction sequence 4.

[Reaction sequence 7 (genes listed for only part of it)]
(1) GTP => Formamidopyrimidine nucleoside triphosphate. GTP + H2O <=> Formamidopyrimidine nucleoside triphosphate (R00428, EC 3.5.4.16). Catalysed by GTP cyclohydrolase IB: EJO50_16575.
(2) Formamidopyrimidine nucleoside triphosphate => 2,5-Diaminopyrimidine nucleoside triphosphate. Formamidopyrimidine nucleoside triphosphate + H2O <=> 2,5-Diaminopyrimidine nucleoside triphosphate + Formate (R05046, EC 3.5.4.16). Catalysed by GTP cyclohydrolase IB: EJO50_16575.
(3) 2,5-Diaminopyrimidine nucleoside triphosphate <=> 2,5-Diamino-6-(5'-triphosphoryl-3',4'-trihydroxy-2'-oxopentyl)-amino-4-oxopyrimidine (R05048, EC 3.5.4.16). Catalysed by GTP cyclohydrolase IB: EJO50_16575.
(4) 2,5-Diamino-6-(5'-triphosphoryl-3',4'-trihydroxy-2'-oxopentyl)-amino-4-oxopyrimidine => 7,8-Dihydroneopterin 3'-triphosphate. 7,8-Dihydroneopterin 3'-triphosphate + H2O <=> 2,5-Diamino-6-(5'-triphosphoryl-3',4'-trihydroxy-2'-oxopentyl)-amino-4-oxopyrimidine (R04639, EC 3.5.4.16). Catalysed by GTP cyclohydrolase IB: EJO50_16575.
(5) 7,8-Dihydroneopterin 3'-triphosphate => Dihydroneopterin phosphate. 7,8-Dihydroneopterin 3'-triphosphate + H2O <=> Dihydroneopterin phosphate + Diphosphate (R04638, EC 3.6.1.67). Catalysed by dihydroneopterin triphosphate diphosphatase: EJO50_08305.
(6) Dihydroneopterin phosphate => 7,8-Dihydroneopterin. Reaction R04621. No gene is listed for this step.
(7) 7,8-Dihydroneopterin => 6-(Hydroxymethyl)-7,8-dihydropterin. 7,8-Dihydroneopterin <=> Glycolaldehyde + 6-(Hydroxymethyl)-7,8-dihydropterin (R03504, EC 4.1.2.25). Catalysed by 7,8-dihydroneopterin aldolase/epimerase/oxygenase: EJO50_04250.
(8) 6-(Hydroxymethyl)-7,8-dihydropterin => 6-Hydroxymethyl-7,8-dihydropterin diphosphate. ATP + 6-(Hydroxymethyl)-7,8-dihydropterin <=> AMP + 6-Hydroxymethyl-7,8-dihydropterin diphosphate (R03503, EC 2.7.6.3). Catalysed by 2-amino-4-hydroxy-6-hydroxymethyldihydropteridine diphosphokinase: folK (EJO50_10165).
(9) From the product of step 7: 6-(Hydroxymethyl)-7,8-dihydropterin => Dihydropteroate. 6-(Hydroxymethyl)-7,8-dihydropterin + 4-Aminobenzoate <=> Dihydropteroate + H2O (R03066, EC 2.5.1.15). Catalysed by dihydropteroate synthase: folP (EJO50_02370).
(10) From the product of step 8: 6-Hydroxymethyl-7,8-dihydropterin diphosphate => Dihydropteroate. 6-Hydroxymethyl-7,8-dihydropterin diphosphate + 4-Aminobenzoate <=> Diphosphate + Dihydropteroate (R03067, EC 2.5.1.15). Catalysed by dihydropteroate synthase: folP.
(11) Dihydropteroate => Dihydrofolate. ATP + Dihydropteroate + L-Glutamate <=> ADP + Orthophosphate + Dihydrofolate (R02237, EC 6.3.2.12, 6.3.2.17). Catalysed by dihydrofolate synthase / folylpolyglutamate synthase: EJO50_06925.
(12) Dihydrofolate <=> Tetrahydrofolate. Tetrahydrofolate + NAD+ <=> Dihydrofolate + NADH + H+ (R00936, EC 1.5.1.3). Catalysed by dihydrofolate reductase: EJO50_07100. Alternatively: Tetrahydrofolate + NADP+ <=> Dihydrofolate + NADPH + H+ (R00939, EC 1.5.1.3). Catalysed by dihydrofolate reductase: EJO50_07100.

[Reaction sequence 8]
(1) UMP <=> UDP. ATP + UMP <=> ADP + UDP (R00158, EC 2.7.4.22). Catalysed by uridylate kinase: EJO50_06335.
(2) UDP <=> UTP. ATP + UDP <=> ADP + UTP (R00156, EC 2.7.4.6). Catalysed by nucleoside-diphosphate kinase: EJO50_05730.
(3) UTP => CTP. ATP + UTP + Ammonia <=> ADP + Orthophosphate + CTP (R00571, EC 6.3.4.2). Catalysed by CTP synthase: EJO50_06805. Alternatively: ATP + UTP + L-Glutamine + H2O <=> ADP + Orthophosphate + CTP + L-Glutamate (R00573, EC 6.3.4.2). Catalysed by CTP synthase: EJO50_06805.
(4) CTP <=> CDP. ATP + CDP <=> ADP + CTP (R00570, EC 2.7.4.6). Catalysed by nucleoside-diphosphate kinase: EJO50_05730.

[Reaction sequence 9]
(1) Pantothenate => D-4'-Phosphopantothenate. ATP + Pantothenate <=> ADP + D-4'-Phosphopantothenate (R03018, EC 2.7.1.33). Catalysed by type III pantothenate kinase: EJO50_01220.
(2) D-4'-Phosphopantothenate => (R)-4'-Phosphopantothenoyl-L-cysteine. CTP + D-4'-Phosphopantothenate + L-Cysteine <=> CMP + Diphosphate + (R)-4'-Phosphopantothenoyl-L-cysteine (R04231, EC 6.3.2.5). Catalysed by phosphopantothenoylcysteine decarboxylase / phosphopantothenate---cysteine ligase: coaBC (EJO50_05280).
(3) (R)-4'-Phosphopantothenoyl-L-cysteine => Pantetheine 4'-phosphate. (R)-4'-Phosphopantothenoyl-L-cysteine <=> Pantetheine 4'-phosphate + CO2 (R03269, EC 4.1.1.36). Catalysed by phosphopantothenoylcysteine decarboxylase / phosphopantothenate---cysteine ligase: coaBC.
(4) Pantetheine 4'-phosphate => Dephospho-CoA. ATP + Pantetheine 4'-phosphate <=> Diphosphate + Dephospho-CoA (R03035, EC 2.7.7.3). Catalysed by pantetheine-phosphate adenylyltransferase: coaD (EJO50_15765).
(5) Dephospho-CoA => CoA. ATP + Dephospho-CoA <=> ADP + CoA (R00130, EC 2.7.1.24). Catalysed by dephospho-CoA kinase: EJO50_11245.

[Reaction sequence 10]
(1) Pimeloyl-[acyl-carrier protein] => 8-Amino-7-oxononanoate. Pimeloyl-[acyl-carrier protein] + L-Alanine <=> 8-Amino-7-oxononanoate + Acyl-carrier protein + CO2 (R10124, EC 2.3.1.47). Catalysed by 8-amino-7-oxononanoate synthase: bioF (EJO50_00430).
(2) New starting compound: Pimeloyl-CoA => 8-Amino-7-oxononanoate. Pimeloyl-CoA + L-Alanine <=> 8-Amino-7-oxononanoate + CoA + CO2 (R03210, EC 2.3.1.47). Catalysed by 8-amino-7-oxononanoate synthase: bioF.
(3) 8-Amino-7-oxononanoate => 7,8-Diaminononanoate. S-Adenosyl-L-methionine + 8-Amino-7-oxononanoate <=> S-Adenosyl-4-methylthio-2-oxobutanoate + 7,8-Diaminononanoate (R03231, EC 2.6.1.62). Catalysed by adenosylmethionine---8-amino-7-oxononanoate aminotransferase: EJO50_10100.
(4) 7,8-Diaminononanoate => Dethiobiotin. ATP + 7,8-Diaminononanoate + CO2 <=> ADP + Orthophosphate + Dethiobiotin (R03182, EC 6.3.3.3). Catalysed by dethiobiotin synthetase: bioD (EJO50_09045).
(5) Dethiobiotin => Biotin. Dethiobiotin + Sulfur donor + 2 S-Adenosyl-L-methionine + 2 e- + 2 H+ <=> Biotin + 2 L-Methionine + 2 5'-Deoxyadenosine (R01078, EC 2.8.1.6). Catalysed by biotin synthase: bioB (EJO50_05690).

[Reaction sequence 11]
(1) GTP => (8S)-3',8-Cyclo-7,8-dihydroguanosine 5'-triphosphate. GTP + S-Adenosyl-L-methionine + Reduced acceptor <=> (8S)-3',8-Cyclo-7,8-dihydroguanosine 5'-triphosphate + 5'-Deoxyadenosine + L-Methionine + Acceptor (R09394, EC 4.1.99.22). Catalysed by GTP 3',8-cyclase: moaA (EJO50_08215).
(2) (8S)-3',8-Cyclo-7,8-dihydroguanosine 5'-triphosphate => Precursor Z. (8S)-3',8-Cyclo-7,8-dihydroguanosine 5'-triphosphate + H2O <=> Precursor Z + Diphosphate (R11372, EC 4.6.1.17). Catalysed by cyclic pyranopterin monophosphate synthase: moaC (EJO50_12720).

Name of this pathway: Biosynthesis of cofactors - Iodobacter ciconiae
KEGG pathway iod01240
Class: Pathway map
